nies144 (asaldivar93/haematococcus_lacustris): G_Galactose metabolism
Organism: an organism or community that the file does not name
4 reactions.

reaction | equation | compartment | EC | gene rule | PMID
Lactose galactohydrolase | H2O + Lactose -> D-Galactose + alpha-D-glucose | chloroplast | 3.2.1.108, 3.2.1.23 | - | -
galactose oxidase | D-Galactose + O2 -> Hydrogen peroxide + galctn-D | cytoplasm | 1.1.3.9 | - | -
1-alpha-D-Galactosyl-myo-inositol:sucrose | 1-alpha-D-Galactosyl-myo-inositol + Sucrose -> myo-Inositol + Raffinose | cytoplasm | 2.4.1.82 | - | -
inositol 3-alpha-galactosyltransferase | myo-Inositol + UDP-galactose -> 1-alpha-D-Galactosyl-myo-inositol + H+ + UDP | cytoplasm | 2.4.1.123 | - | -